One subsystem of EMBL GEMs Fervidobacterium thailandensis FC2004, a genome-scale metabolic model of Fervidobacterium thailandensis FC2004: 9 reactions and 5 genes.
The model file names no subsystems; reactions are grouped by the subsystem or pathway that their identifiers have in BiGG, VMH, KEGG or MetaCyc, so a group may be only a fragment of its pathway.

1. Fatty acid biosynthesis (n-C10:0)
   Acetoacetyl-ACP + 11 H+ + 3 Malonyl-[acyl-carrier protein] + 8 NADPH -> 3 Acyl carrier protein + 3 CO2 + Decanoyl-ACP (n-C10:0ACP) + 4 H2O + 8 NADP+  (cytosol)
   Genes: WP_069292454.1 and WP_069293932.1 and WP_069293933.1 and WP_071608658.1 and WP_083996732.1

2. Fatty acid biosynthesis (n-C12:0)
   Decanoyl-ACP (n-C10:0ACP) + 3 H+ + Malonyl-[acyl-carrier protein] + 2 NADPH -> Acyl carrier protein + CO2 + Dodecanoyl-ACP (n-C12:0ACP) + H2O + 2 NADP+  (cytosol)
   Genes: WP_069292454.1 and WP_069293932.1 and WP_069293933.1 and WP_071608658.1 and WP_083996732.1

3. Fatty acid biosynthesis (n-C14:0)
   Dodecanoyl-ACP (n-C12:0ACP) + 3 H+ + Malonyl-[acyl-carrier protein] + 2 NADPH -> Acyl carrier protein + CO2 + H2O + Myristoyl-ACP (n-C14:0ACP) + 2 NADP+  (cytosol)
   Genes: WP_069292454.1 and WP_069293932.1 and WP_069293933.1 and WP_071608658.1 and WP_083996732.1

4. Fatty acid biosynthesis (n-C16:0)
   3 H+ + Malonyl-[acyl-carrier protein] + Myristoyl-ACP (n-C14:0ACP) + 2 NADPH -> Acyl carrier protein + CO2 + H2O + 2 NADP+ + Palmitoyl-ACP (n-C16:0ACP)  (cytosol)
   Genes: WP_069292454.1 and WP_069293932.1 and WP_069293933.1 and WP_071608658.1 and WP_083996732.1

5. Fatty acid biosynthesis (n-C18:0)
   3 H+ + Malonyl-[acyl-carrier protein] + 2 NADPH + Palmitoyl-ACP (n-C16:0ACP) -> Acyl carrier protein + CO2 + H2O + 2 NADP+ + Octadecanoyl-ACP (n-C18:0ACP)  (cytosol)
   Genes: WP_069292454.1 and WP_069293932.1 and WP_069293933.1 and WP_071608658.1 and WP_083996732.1

6. Fatty acid biosynthesis (n-C20:0)
   3 H+ + Malonyl-[acyl-carrier protein] + 2 NADPH + Octadecanoyl-ACP (n-C18:0ACP) -> Acyl carrier protein + CO2 + H2O + 2 NADP+ + Eicosanoyl-ACP (n-C20:0)  (cytosol)
   Genes: WP_069292454.1 and WP_069293932.1 and WP_069293933.1 and WP_071608658.1 and WP_083996732.1

7. Fatty acid biosynthesis (n-C18:1)
   2 H+ + Malonyl-[acyl-carrier protein] + NADPH + Palmitoyl-ACP (n-C16:0ACP) -> Acyl carrier protein + CO2 + H2O + NADP+ + Cis-octadec-11-enoyl-[acyl-carrier protein] (n-C18:1)  (cytosol)
   Genes: WP_069292454.1 and WP_069293932.1 and WP_069293933.1 and WP_071608658.1 and WP_083996732.1

8. Fatty acid biosynthesis (n-C16:1)
   2 H+ + Malonyl-[acyl-carrier protein] + Myristoyl-ACP (n-C14:0ACP) + NADPH -> Acyl carrier protein + CO2 + H2O + Cis-hexadec-9-enoyl-[acyl-carrier protein] (n-C16:1) + NADP+  (cytosol)
   Genes: WP_069292454.1 and WP_069293932.1 and WP_069293933.1 and WP_071608658.1 and WP_083996732.1

9. Fatty acid biosynthesis (n-C14:1)
   Dodecanoyl-ACP (n-C12:0ACP) + 2 H+ + Malonyl-[acyl-carrier protein] + NADPH -> Acyl carrier protein + CO2 + H2O + NADP+ + Cis-tetradec-7-enoyl-[acyl-carrier protein] (n-C14:1)  (cytosol)
   Genes: WP_069292454.1 and WP_069293932.1 and WP_069293933.1 and WP_071608658.1 and WP_083996732.1

Subsystem: Fatty acid synthesis